Cardiolipin Biosynthesis CL(14:0/14:0/14:1(9Z)/20:4(5Z,8Z,11Z,14Z)) (SMP0096189, PW097212)

Organism: Drosophila melanogaster
Category: Metabolic

Description:
Cardiolipin (CL) is an important component of the inner mitochondrial membrane where it constitutes about 20% of the total lipid composition. It is essential for the optimal function of numerous enzymes that are involved in mitochondrial energy metabolism (Wikipedia). Cardiolipin biosynthesis occurs mainly in the mitochondria, but there also exists an alternative synthesis route for CDP-diacylglycerol that takes place in the endoplasmic reticulum. This second route may supplement this pathway. All membrane-localized enzymes are coloured dark green in the image. First, dihydroxyacetone phosphate (or glycerone phosphate) from glycolysis is used by the cytosolic enzyme glycerol-3-phosphate dehydrogenase [NAD(+)] to synthesize sn-glycerol 3-phosphate. Second, the mitochondrial outer membrane enzyme glycerol-3-phosphate acyltransferase esterifies an acyl-group to the sn-1 position of sn-glycerol 3-phosphate to form 1-acyl-sn-glycerol 3-phosphate (lysophosphatidic acid or LPA). Third, the enzyme 1-acyl-sn-glycerol-3-phosphate acyltransferase converts LPA into phosphatidic acid (PA or 1,2-diacyl-sn-glycerol 3-phosphate) by esterifying an acyl-group to the sn-2 position of the glycerol backbone. PA is then transferred to the inner mitochondrial membrane to continue cardiolipin synthesis. Fourth, magnesium-dependent phosphatidate cytidylyltransferase catalyzes the conversion of PA into CDP-diacylglycerol. Fifth, CDP-diacylglycerol--glycerol-3-phosphate 3-phosphatidyltransferase synthesizes phosphatidylglycerophosphate (PGP). Sixth, phosphatidylglycerophosphatase and protein-tyrosine phosphatase dephosphorylates PGP to form phosphatidylglycerol (PG). Last, cardiolipin synthase catalyzes the synthesis of cardiolipin by transferring a phosphatidyl group from a second CDP-diacylglycerol to PG. It requires a divalent metal cation cofactor.

Proteins:
Phosphatidate cytidylyltransferase (CdsA-RA, B6IDT4); BcDNA.GH07066 (mino, Q9Y137); 1-acyl-sn-glycerol-3-phosphate acyltransferase (Agpat1, Q9VYJ4); Glycerol-3-phosphate dehydrogenase [NAD(+)], cytoplasmic (Gpdh, Q9VML0); CDP-diacylglycerol--glycerol-3-phosphate 3-phosphatidyltransferase (PL D, Q9VE36); Phosphatidylglycerophosphatase and protein-tyrosine phosphatase 1 (PTPMT1, Q9VCI6); Probable cardiolipin synthase (CMP-forming) (CLS, Q9VBN4)

Metabolites:
CDP-DG(14:0/14:0); CDP-DG(14:1(9Z)/20:4(5Z,8Z,11Z,14Z)); CL(14:0/14:0/14:1(9Z)/20:4(5Z,8Z,11Z,14Z)); Coenzyme A; Cytidine monophosphate; Cytidine triphosphate; Dihydroxyacetone phosphate; Glycerol 3-phosphate; Hydrogen Ion; LPA(14:0/0:0); NAD; NADH; PA(14:0/14:0); PG(14:0/14:0); PGP(14:0/14:0); Phosphate; Pyrophosphate; Tetradecanoyl-CoA; Water

Steps:
1. NADH + Dihydroxyacetone phosphate + Hydrogen Ion => NAD + Glycerol 3-phosphate; enzyme: Glycerol-3-phosphate dehydrogenase [NAD(+)], cytoplasmic (Gpdh)
2. Tetradecanoyl-CoA + Glycerol 3-phosphate => Coenzyme A + LPA(14:0/0:0); enzyme: BcDNA.GH07066 (mino)
3. LPA(14:0/0:0) + Tetradecanoyl-CoA => Coenzyme A + PA(14:0/14:0); enzyme: 1-acyl-sn-glycerol-3-phosphate acyltransferase (Agpat1)
4. Transport: PA(14:0/14:0) [Mitochondrial Outer Membrane] => PA(14:0/14:0) [Mitochondrial Inner Membrane]
5. PA(14:0/14:0) + Cytidine triphosphate => CDP-DG(14:0/14:0) + Pyrophosphate; enzyme: Phosphatidate cytidylyltransferase (CdsA-RA); EC 2.7.7.41
6. CDP-DG(14:0/14:0) + Glycerol 3-phosphate => Cytidine monophosphate + PGP(14:0/14:0); enzyme: CDP-diacylglycerol--glycerol-3-phosphate 3-phosphatidyltransferase (PL D); EC 2.7.8.5
7. Water + PGP(14:0/14:0) => PG(14:0/14:0) + Phosphate; enzyme: Phosphatidylglycerophosphatase and protein-tyrosine phosphatase 1 (PTPMT1)
8. CDP-DG(14:1(9Z)/20:4(5Z,8Z,11Z,14Z)) + PG(14:0/14:0) => Cytidine monophosphate + CL(14:0/14:0/14:1(9Z)/20:4(5Z,8Z,11Z,14Z)); enzyme: Probable cardiolipin synthase (CMP-forming) (CLS)

Linked pathways:
Glycolysis via Dihydroxyacetone phosphate